A KEGG organism pathway
Organism: Clostridium sp. SY8519 (Prokaryotes > Bacteria > Clostridia > Clostridium)
Projected from a reference pathway through KEGG orthologs, so not all of it need apply to this organism.
Only part of this genome's gene assignments is listed here.

Interactions and regulation (reference wiring, genes placed by orthology):
* CXIVA_15710 [dltD] binds CXIVA_15730 [dltB].
* AcpP binds D-Alanine.

Genes:
* AmiC (CXIVA_00370): N-acetylmuramoyl-L-alanine amidase [K01448; EC 3.5.1.28]
* AmiC (CXIVA_14940): N-acetylmuramoyl-L-alanine amidase [K01448; EC 3.5.1.28]
* CXIVA_15740: hypothetical protein [K03367; EC 6.1.1.13]
* CXIVA_15730: hypothetical protein [K03739]
* CXIVA_15710: hypothetical protein [K03740]
* CXIVA_03430: hypothetical protein [K04771; EC 3.4.21.107]
* CXIVA_13360: hypothetical protein [K04771; EC 3.4.21.107]
* AcpP (CXIVA_15720): acyl carrier protein [K14188; EC 6.1.1.13]

This pathway is Cationic antimicrobial peptide (CAMP) resistance - Clostridium sp. SY8519.
KEGG pathway cls01503
Class: Human Diseases > Drug resistance: antimicrobial

Cationic antimicrobial peptides (CAMPs) play an important role in host defense against microbial infection and are key components of the innate immune response. These are found among all classes of life ranging from prokaryotes to humans. In addition to the natural peptides, thousands of synthetic variants have been produced. CAMPs weaken the integrity of the bacterial inner and outer membranes and subsequently kill bacterial cells. On the other hand, bacteria have developed a number of mechanisms against CAMPs. These resistance mechanisms include decreased affinity to CAMPs by substitution of anionic cell surface constituents with cationic molecules; biosynthesis and crosslinking of cell envelope components; external trapping mechanisms that bind or neutralize the CAMPs by direct secretion of proteins, or the release of CAMPs binding molecules from the host cell surface; membrane efflux pumps; and production of peptidases.
